Sulfur metabolism - Burkholderia mallei BMQ
KEGG pathway bmaq00920
Organism: Burkholderia mallei BMQ (Prokaryotes > Bacteria > Betaproteobacteria > Burkholderia)
Derived from the reference map by orthology, which does not show that the pathway is active here.
Class: Metabolism > Energy metabolism

Assimilatory sulfate reduction, sulfate => H2S (module M00176, complete in this genome)
Step 1: Sulfate <=> Adenylyl sulfate. ATP + Sulfate <=> Diphosphate + Adenylyl sulfate (R00529, EC 2.7.7.4). Catalysed by sulfate adenylyltransferase subunit 1: cysN (DM76_2004); sulfate adenylyltransferase subunit 2: cysD (DM76_2003), cysD (DM76_246).
Step 2: Adenylyl sulfate => 3'-Phosphoadenylyl sulfate. ATP + Adenylyl sulfate <=> ADP + 3'-Phosphoadenylyl sulfate (R00509, EC 2.7.1.25). Catalysed by adenylylsulfate kinase: cysC (DM76_263), cysC (DM76_1982), cysC (DM76_4255).
Step 3: 3'-Phosphoadenylyl sulfate => Sulfite. Thioredoxin + 3'-Phosphoadenylyl sulfate <=> Thioredoxin disulfide + Sulfite + Adenosine 3',5'-bisphosphate (R02021, EC 1.8.4.8). Catalysed by phosphoadenosine phosphosulfate reductase: DM76_2002.
Step 4: Sulfite <=> Hydrogen sulfide. Hydrogen sulfide + 3 NADP+ + 3 H2O <=> Sulfite + 3 NADPH + 3 H+ (R00858, EC 1.8.1.2). Catalysed by sulfite reductase (NADPH) flavoprotein alpha-component: DM76_3612, DM76_3530; sulfite reductase (NADPH) hemoprotein beta-component: DM76_2000, DM76_2690.

Dimethylsulfoniopropionate (DMSP) degradation, demethylation pathway, DMSP => methanethiol (module M00990, partly present)
Step 1: S,S-Dimethyl-beta-propiothetin => 3-(Methylthio)propanoate. Reaction R10333. No gene is listed for this step.
Step 2: 3-(Methylthio)propanoate => 3-(Methylthio)propanoyl-CoA. ATP + 3-(Methylthio)propanoate + CoA <=> AMP + Diphosphate + 3-(Methylthio)propanoyl-CoA (R10820, EC 6.2.1.44). Catalysed by 3-(methylthio)propionyl---CoA ligase: DM76_55, DM76_3390.
Step 3: 3-(Methylthio)propanoyl-CoA => 3-(Methylthio)acryloyl-CoA. 3-(Methylthio)propanoyl-CoA + Acceptor <=> 3-(Methylthio)acryloyl-CoA + Reduced acceptor (R11130, EC 1.3.99.41). Catalysed by 3-(methylsulfanyl)propanoyl-CoA dehydrogenase: DM76_1825, DM76_1579.
Step 4: 3-(Methylthio)acryloyl-CoA => Methanethiol + Acetaldehyde. Reaction R10936. No gene is listed for this step.

Further reactions
  L-Serine => O-Acetyl-L-serine. L-Serine + Acetyl-CoA <=> O-Acetyl-L-serine + CoA (R00586, EC 2.3.1.30). Catalysed by serine O-acetyltransferase: cysE (DM76_283), DM76_3435, DM76_4353.
  O-Succinyl-L-homoserine + Hydrogen sulfide => Succinate + L-Homocysteine. O-Succinyl-L-homoserine + Hydrogen sulfide <=> L-Homocysteine + Succinate (R01288, EC 2.5.1.-). Catalysed by O-succinylhomoserine sulfhydrylase: metZ (DM76_3988).
  Sulfite => Sulfate. Sulfite + Quinone + H2O <=> Sulfate + Hydroquinone (R11487, EC 1.8.5.6). Catalysed by sulfite dehydrogenase (quinone) subunit SoeA: DM76_4458; sulfite dehydrogenase (quinone) subunit SoeB: DM76_4457; sulfite dehydrogenase (quinone) subunit SoeC: DM76_4455.
  Thiosulfate => Sulfite. Thiosulfate + Cyanide ion <=> Sulfite + Thiocyanate (R01931, EC 2.8.1.1). Catalysed by thiosulfate/3-mercaptopyruvate sulfurtransferase: DM76_4110.
  L-Homoserine => O-Succinyl-L-homoserine. Succinyl-CoA + L-Homoserine <=> CoA + O-Succinyl-L-homoserine (R01777, EC 2.3.1.46). Catalysed by homoserine O-acetyltransferase/O-succinyltransferase: metX (DM76_429).
  Taurine => Sulfite. Taurine + 2-Oxoglutarate + Oxygen <=> Sulfite + Aminoacetaldehyde + Succinate + CO2 (R05320, EC 1.14.11.17). Catalysed by taurine dioxygenase: DM76_3862.
  Alkanesulfonate => Sulfite. Alkanesulfonate + Reduced FMN + Oxygen <=> Aldehyde + FMN + Sulfite + H2O (R07210, EC 1.14.14.5). Catalysed by alkanesulfonate monooxygenase: ssuD (DM76_2898).
  Methanesulfonic acid => Sulfite. Methanesulfonic acid + Reduced FMN + Oxygen <=> FMN + Sulfite + H2O + Formaldehyde (R10206, EC 1.14.14.34, 1.14.14.5). Catalysed by alkanesulfonate monooxygenase: ssuD.

Other genes on the map
  DM76_94: sulfate ABC transporter, sulfate-binding family protein [K23163]
  cysT (DM76_93): sulfate ABC transporter, permease protein CysT [K02046]
  cysW (DM76_92): sulfate ABC transporter, permease protein CysW [K02047]
  cysA (DM76_91): sulfate ABC transporter, ATP-binding family protein [K02045; EC 7.3.2.3]
  DM76_3861: substrate binding domain of ABC-type glycine betaine transport system family protein [K15551]
  DM76_3859: binding--dependent transport system inner membrane component family protein [K15552]
  DM76_3860: ABC transporter family protein [K10831; EC 7.6.2.7]
  DM76_4919: ABC transporter, substrate-binding , aliphatic sulfonates family protein [K15553]
  DM76_1177: bacterial extracellular solute-binding s, 3 family protein [K15553]
  DM76_2911: NMT1-like family protein [K15553]
  DM76_2899: binding--dependent transport system inner membrane component family protein [K15554]
  DM76_2914: binding--dependent transport system inner membrane component family protein [K15554]
  DM76_1175: binding--dependent transport system inner membrane component family protein [K15554]
  DM76_2900: ABC transporter family protein [K15555; EC 7.6.2.14]
  DM76_2913: ABC transporter family protein [K15555; EC 7.6.2.14]
  DM76_1176: ABC transporter family protein [K15555; EC 7.6.2.14]

Modules complete in this genome
  Assimilatory sulfate reduction, sulfate => H2S (M00176)
